One subsystem of AGORA 1.03 Methylobacterium mesophilicum SR1.6/6, a genome-scale metabolic model of Methylobacterium mesophilicum SR1.6/6: 15 reactions and 24 genes.

1. 2-(Acetamidomethylene)succinate amidohydrolase (deaminating,decarboxylating)
   2-(Acetamidomethylene)succinate + 2 Water + proton → acetate + carbon dioxide + Ammonium + Succinic semialdehyde  (cytosol)
   Genes: g.32388.CDS.4763

2. Erythrose 4-phosphate dehydrogenase, EC 1.2.1.72
   D-Erythrose 4-phosphate + Water + Nicotinamide adenine dinucleotide ⇌ 4-Phospho-D-erythronate + 2 proton + Nicotinamide adenine dinucleotide - reduced  (cytosol)
   Genes: 908290.3.peg.1642

3. Erythronate 4-phosphate (4per) dehydrogenase, EC 1.1.1.290
   4-Phospho-D-erythronate + Nicotinamide adenine dinucleotide ⇌ proton + Nicotinamide adenine dinucleotide - reduced + 2-Oxo-3-hydroxy-4-phosphobutanoate  (cytosol)
   Genes: 908290.3.peg.1070 or 908290.3.peg.1370 or 908290.3.peg.2391 or 908290.3.peg.3315 or 908290.3.peg.3330 or 908290.3.peg.3970 or 908290.3.peg.4148 or 908290.3.peg.5324 or 908290.3.peg.5889 or 908290.3.peg.918

4. O-Phospho-4-hydroxy-L-threonine:2-oxoglutarate aminotransferase, EC 2.6.1.52
   L-glutamate(1-) + 2-Oxo-3-hydroxy-4-phosphobutanoate ⇌ 2-Oxoglutarate + O-Phospho-4-hydroxy-L-threonine  (cytosol)
   Genes: 908290.3.peg.1816

5. 4-Hydroxy-L-threonine synthase, EC 4.2.3, 4.2.3.1
   Water + O-Phospho-4-hydroxy-L-threonine → 4-Hydroxy-L-threonine + hydrogenphosphate  (cytosol)
   Genes: g.32388.CDS.4342 or g.32388.CDS.5678

6. Pyridoxine 5-phosphate synthase
   1-deoxy-D-xylulose 5-phosphate + Nicotinamide adenine dinucleotide + O-Phospho-4-hydroxy-L-threonine → carbon dioxide + 2 Water + proton + Nicotinamide adenine dinucleotide - reduced + Pyridoxine 5-phosphate + hydrogenphosphate  (cytosol)
   Genes: 908290.3.peg.1019

7. Pyridoxine 5-Phosphate Oxidase
   O2 + Pyridoxine 5-phosphate → Hydrogen peroxide + Pyridoxal 5-phosphate  (cytosol)
   Genes: g.32388.CDS.262

8. pyridoxine 5-phosphate oxidase (anaerboic
   Nicotinamide adenine dinucleotide + Pyridoxine 5-phosphate → proton + Nicotinamide adenine dinucleotide - reduced + Pyridoxal 5-phosphate  (cytosol)
   Genes: 908290.3.peg.81

9. NAD-dependent threonine 4-phosphate dehydrogenase
   Nicotinamide adenine dinucleotide + O-Phospho-4-hydroxy-L-threonine ⇌ 2-Amino-3-oxo-4-phosphonooxybutyrate + proton + Nicotinamide adenine dinucleotide - reduced  (cytosol)
   Genes: (g.32388.CDS.3844 or g.32388.CDS.893) or (g.32388.CDS.3844 or g.32388.CDS.893)

10. 4-hydroxythreonine-4-phosphate dehydrogenase
   2-Amino-3-oxo-4-phosphonooxybutyrate + proton → 3-Amino-2-oxopropyl phosphate + carbon dioxide  (cytosol)
   Genes: g.32388.CDS.893 or g.32388.CDS.3844

11. pyridoxine 5-phosphate synthase
   3-Amino-2-oxopropyl phosphate + 1-deoxy-D-xylulose 5-phosphate → 2 Water + proton + Pyridoxine 5-phosphate + hydrogenphosphate  (cytosol)
   Genes: g.32388.CDS.1445

12. Pyridoxamine Kinase, EC 2.7.1.35
   ATP + Pyridoxamine → ADP + proton + Pyridoxamine 5-phosphate  (cytosol)
   Genes: g.32388.CDS.4384 or g.32388.CDS.3196

13. Pyridoxamine 5-Phosphate Oxidase
   Water + O2 + Pyridoxamine 5-phosphate → Hydrogen peroxide + Ammonium + Pyridoxal 5-phosphate  (cytosol)
   Genes: 908290.3.peg.81

14. Pyridoxal Kinase, EC 2.7.1.35
   ATP + Pyridoxal → ADP + proton + Pyridoxal 5-phosphate  (cytosol)
   Genes: 908290.3.peg.4588

15. Pyridoxine Kinase, EC 2.7.1.35
   ATP + Pyridoxine → ADP + proton + Pyridoxine 5-phosphate  (cytosol)
   Genes: g.32388.CDS.4384 or g.32388.CDS.3196

Genes: g.32388.CDS.4763, g.32388.CDS.4342, g.32388.CDS.5678, g.32388.CDS.893, g.32388.CDS.3844, 908290.3.peg.1642, 908290.3.peg.1816, g.32388.CDS.262, 908290.3.peg.81, 908290.3.peg.1019, g.32388.CDS.1445, 908290.3.peg.1070, 908290.3.peg.1370, 908290.3.peg.2391, 908290.3.peg.3315, 908290.3.peg.3330, 908290.3.peg.3970, 908290.3.peg.4148, 908290.3.peg.5324, 908290.3.peg.5889, 908290.3.peg.918, g.32388.CDS.4384, g.32388.CDS.3196, 908290.3.peg.4588

Subsystem: Vitamin B6 metabolism